One subsystem of MegaModel for ASV00041;seqs=738577;samples=964 from 1 members (ModelSEED/MicrobiomeNotebooks), a genome-scale metabolic model of an organism or community that the file does not name: 10 reactions and 9 genes.
The model file names no subsystems; reactions are grouped by the subsystem or pathway that their identifiers have in BiGG, VMH, KEGG or MetaCyc, so a group may be only a fragment of its pathway.

1. alpha-D-Glucose 6-phosphate ketol-isomerase, EC 5.3.1.9
   D-Glucose 6-phosphate <=> beta-D-glucose 6-phosphate  (cytosol)
   Genes: C8D73_RS07715

2. Ribose-5-Phosphate Isomerase, EC 5.3.1.6
   alpha-D-Ribose 5-phosphate <=> D-ribulose 5-phosphate(2-)  (cytosol)
   Genes: C8D73_RS07245

3. Ribulose 5-Phosphate 3-Epimerase, EC 5.1.3.1
   D-ribulose 5-phosphate(2-) <=> D-xylulose 5-phosphate(2-)  (cytosol)
   Genes: C8D73_RS00785

4. Transketolase, EC 2.2.1.1
   alpha-D-Ribose 5-phosphate + D-xylulose 5-phosphate(2-) <=> Glyceraldehyde 3-phosphate + Sedoheptulose 7-phosphate  (cytosol)
   Genes: C8D73_RS01330

5. 2-Deoxy-D-ribose-5-phosphate acetaldehyde-lyase, EC 4.1.2.4
   2-deoxy-D-ribose 5-phosphate(2-) <=> Acetaldehyde + Glyceraldehyde 3-phosphate  (cytosol)
   Genes: C8D73_RS04750

6. Transaldolase, EC 2.2.1.2
   Glyceraldehyde 3-phosphate + Sedoheptulose 7-phosphate <=> D-Erythrose 4-phosphate + D-Fructose 6-phosphate  (cytosol)
   Genes: C8D73_RS09730

7. Sedoheptulose 1,7-bisphosphate D-glyceraldehyde-3-phosphate-lyase, EC 4.1.2.13
   Sedoheptulose 1,7-bisphosphate <=> Dihydroxyacetone phosphate + D-Erythrose 4-phosphate  (cytosol)
   Genes: C8D73_RS10100

8. Transketolase, EC 2.2.1.1
   D-Erythrose 4-phosphate + D-xylulose 5-phosphate(2-) <=> D-Fructose 6-phosphate + Glyceraldehyde 3-phosphate  (cytosol)
   Genes: C8D73_RS01330

9. ATPSedoheptulose 7-phosphate 1-phosphotransferase, EC 2.7.1.11
   Sedoheptulose 7-phosphate + ATP => ADP + H+ + Sedoheptulose 1,7-bisphosphate  (cytosol)
   Genes: C8D73_RS03225

10. 2-Deoxy-D-Ribose 1-Phosphate 1, 5-Phosphomutase Ec:5.4.2.7
   2-Deoxy-D-ribose 1-phosphate <=> 2-deoxy-D-ribose 5-phosphate(2-)  (cytosol)
   Genes: C8D73_RS07850

Subsystem: Pentose phosphate pathway